A KEGG organism pathway
Organism: Methanocella arvoryzae (Prokaryotes > Archaea > Methanobacteriota > Methanocella) (part 1 of 2)
The steps and any description are KEGG's general ones. This genome's genes are matched to them by orthology.

Reaction sequence 1:
(1) Pyruvate <=> (S)-2-Acetolactate. (S)-2-Acetolactate + CO2 <=> 2 Pyruvate (R00226, EC 2.2.1.6). Catalysed by acetolactate synthase I/II/III large subunit: ilvB (LRC534); acetolactate synthase I/III small subunit: ilvN (LRC533).
(2) (S)-2-Acetolactate <=> 3-Hydroxy-3-methyl-2-oxobutanoic acid (R05071, EC 1.1.1.86). Catalysed by ketol-acid reductoisomerase: ilvC (LRC519).
(3) 3-Hydroxy-3-methyl-2-oxobutanoic acid <=> (R)-2,3-Dihydroxy-3-methylbutanoate. (R)-2,3-Dihydroxy-3-methylbutanoate + NADP+ <=> 3-Hydroxy-3-methyl-2-oxobutanoic acid + NADPH + H+ (R04440, EC 1.1.1.86). Catalysed by ketol-acid reductoisomerase: ilvC.
Alternative to steps 2-3: (S)-2-Acetolactate => (R)-2,3-Dihydroxy-3-methylbutanoate. (R)-2,3-Dihydroxy-3-methylbutanoate + NADP+ <=> (S)-2-Acetolactate + NADPH + H+ (R04439, EC 1.1.1.86). Catalysed by ketol-acid reductoisomerase: ilvC.
(4) (R)-2,3-Dihydroxy-3-methylbutanoate <=> 3-Methyl-2-oxobutanoic acid. (R)-2,3-Dihydroxy-3-methylbutanoate <=> 3-Methyl-2-oxobutanoic acid + H2O (R04441, EC 4.2.1.9). Catalysed by dihydroxy-acid dehydratase: ilvD-2 (RCIX1841), ilvD-1 (RCIX238).
(5) 3-Methyl-2-oxobutanoic acid <=> L-Valine. L-Valine + 2-Oxoglutarate <=> 3-Methyl-2-oxobutanoic acid + L-Glutamate (R01214, EC 2.6.1.42). Catalysed by branched-chain amino acid aminotransferase: ilvE (RCIX558).
(6) New starting compound: 2-Oxobutanoate <=> (S)-2-Aceto-2-hydroxybutanoate. Pyruvate + 2-Oxobutanoate <=> (S)-2-Aceto-2-hydroxybutanoate + CO2 (R08648, EC 2.2.1.6). Catalysed by acetolactate synthase I/II/III large subunit: ilvB; acetolactate synthase I/III small subunit: ilvN.
(7) (S)-2-Aceto-2-hydroxybutanoate <=> (R)-3-Hydroxy-3-methyl-2-oxopentanoate (R05069, EC 1.1.1.86). Catalysed by ketol-acid reductoisomerase: ilvC.
(8) (R)-3-Hydroxy-3-methyl-2-oxopentanoate <=> (R)-2,3-Dihydroxy-3-methylpentanoate. (R)-2,3-Dihydroxy-3-methylpentanoate + NADP+ <=> (R)-3-Hydroxy-3-methyl-2-oxopentanoate + NADPH + H+ (R05068, EC 1.1.1.86). Catalysed by ketol-acid reductoisomerase: ilvC.
(9) (R)-2,3-Dihydroxy-3-methylpentanoate <=> (S)-3-Methyl-2-oxopentanoic acid. (R)-2,3-Dihydroxy-3-methylpentanoate <=> (S)-3-Methyl-2-oxopentanoic acid + H2O (R05070, EC 4.2.1.9). Catalysed by dihydroxy-acid dehydratase: ilvD-2, ilvD-1.
(10) (S)-3-Methyl-2-oxopentanoic acid <=> L-Isoleucine. L-Isoleucine + 2-Oxoglutarate <=> (S)-3-Methyl-2-oxopentanoic acid + L-Glutamate (R02199, EC 2.6.1.42). Catalysed by branched-chain amino acid aminotransferase: ilvE.

Reaction sequence 2 (genes listed for only part of it):
(1) Acetyl-CoA <=> Acetoacetyl-CoA. 2 Acetyl-CoA <=> CoA + Acetoacetyl-CoA (R00238, EC 2.3.1.9). Catalysed by acetyl-CoA C-acetyltransferase: paaJ (RCIX150).
(2) Acetoacetyl-CoA + Acetyl-CoA <=> (S)-3-Hydroxy-3-methylglutaryl-CoA. (S)-3-Hydroxy-3-methylglutaryl-CoA + CoA <=> Acetyl-CoA + H2O + Acetoacetyl-CoA (R01978, EC 2.3.3.10). Catalysed by hydroxymethylglutaryl-CoA synthase: RCIX149.
(3) (S)-3-Hydroxy-3-methylglutaryl-CoA <=> (R)-Mevalonate. (R)-Mevalonate + CoA + 2 NADP+ <=> (S)-3-Hydroxy-3-methylglutaryl-CoA + 2 NADPH + 2 H+ (R02082, EC 1.1.1.34). Catalysed by hydroxymethylglutaryl-CoA reductase (NADPH): hmgA (RCIX1027). Alternatively: (R)-Mevalonate + CoA + 2 NAD+ <=> (S)-3-Hydroxy-3-methylglutaryl-CoA + 2 NADH + 2 H+ (R02081, EC 1.1.1.88). Catalysed by hydroxymethylglutaryl-CoA reductase: hmgA, hmgA (RCIX376).
(4) (R)-Mevalonate <=> (R)-5-Phosphomevalonate. ATP + (R)-Mevalonate <=> ADP + (R)-5-Phosphomevalonate (R02245, EC 2.7.1.36). Catalysed by mevalonate kinase: mvk (LRC399).
(5) (R)-5-Phosphomevalonate <=> trans-Anhydromevalonate 5-phosphate. (R)-5-Phosphomevalonate <=> trans-Anhydromevalonate 5-phosphate + H2O (R12894, EC 4.2.1.182). Catalysed by phosphomecalonate degydratase small subunit: LRC241; phosphomecalonate degydratase large subunit: LRC243.
(6) trans-Anhydromevalonate 5-phosphate <=> Isopentenyl phosphate. trans-Anhydromevalonate 5-phosphate <=> Isopentenyl phosphate + CO2 (R12895, EC 4.1.1.126). Catalysed by flavin prenyltransferase: RRC449; anhydromevalonate phosphate decarboxylase: RRC445.
(7) From the product of step 3: (R)-Mevalonate <=> (R)-Mevalonate 3-phosphate. Reaction R10779. No gene is listed for this step.
(8) (R)-Mevalonate 3-phosphate <=> (R)-Mevalonate 3,5-bisphosphate. Reaction R10780. No gene is listed for this step.
(9) (R)-Mevalonate 3,5-bisphosphate <=> Isopentenyl phosphate. Reaction R10781. No gene is listed for this step.
(10) Isopentenyl phosphate <=> Isopentenyl diphosphate. ATP + Isopentenyl phosphate <=> ADP + Isopentenyl diphosphate (R10093, EC 2.7.4.26). Catalysed by isopentenyl phosphate kinase: LRC398.
(11) Isopentenyl diphosphate <=> Dimethylallyl diphosphate (R01123, EC 5.3.3.2). Catalysed by isopentenyl-diphosphate Delta-isomerase: fni (LRC397).

Reaction sequence 3:
(1) L-Aspartate <=> 4-Phospho-L-aspartate. ATP + L-Aspartate <=> ADP + 4-Phospho-L-aspartate (R00480, EC 2.7.2.4). Catalysed by aspartate kinase: lysC (RCIX1827).
(2) 4-Phospho-L-aspartate <=> L-Aspartate 4-semialdehyde. L-Aspartate 4-semialdehyde + Orthophosphate + NADP+ <=> 4-Phospho-L-aspartate + NADPH + H+ (R02291, EC 1.2.1.11). Catalysed by aspartate-semialdehyde dehydrogenase: asd (RCIX722).
(3) L-Aspartate 4-semialdehyde <=> (2S,4S)-4-Hydroxy-2,3,4,5-tetrahydrodipicolinate. L-Aspartate 4-semialdehyde + Pyruvate <=> (2S,4S)-4-Hydroxy-2,3,4,5-tetrahydrodipicolinate + H2O (R10147, EC 4.3.3.7). Catalysed by 4-hydroxy-tetrahydrodipicolinate synthase: dapA-2 (RCIX2091), dapA-1 (RCIX736).
(4) (2S,4S)-4-Hydroxy-2,3,4,5-tetrahydrodipicolinate <=> 2,3,4,5-Tetrahydrodipicolinate. 2,3,4,5-Tetrahydrodipicolinate + NAD+ + H2O <=> (2S,4S)-4-Hydroxy-2,3,4,5-tetrahydrodipicolinate + NADH + H+ (R04198, EC 1.17.1.8). Catalysed by 4-hydroxy-tetrahydrodipicolinate reductase: dapB (RCIX734). Alternatively: 2,3,4,5-Tetrahydrodipicolinate + NADP+ + H2O <=> (2S,4S)-4-Hydroxy-2,3,4,5-tetrahydrodipicolinate + NADPH + H+ (R04199, EC 1.17.1.8). Catalysed by 4-hydroxy-tetrahydrodipicolinate reductase: dapB.
(5) 2,3,4,5-Tetrahydrodipicolinate <=> LL-2,6-Diaminoheptanedioate. LL-2,6-Diaminoheptanedioate + 2-Oxoglutarate <=> 2,3,4,5-Tetrahydrodipicolinate + L-Glutamate + H2O (R07613, EC 2.6.1.83). Catalysed by LL-diaminopimelate aminotransferase: aat-3 (RCIX1962).
(6) LL-2,6-Diaminoheptanedioate <=> meso-2,6-Diaminoheptanedioate (R02735, EC 5.1.1.7). Catalysed by diaminopimelate epimerase: dapF (RCIX1964).
(7) meso-2,6-Diaminoheptanedioate <=> L-Lysine. meso-2,6-Diaminoheptanedioate <=> L-Lysine + CO2 (R00451, EC 4.1.1.20). Catalysed by diaminopimelate decarboxylase: lysA (RCIX1963).

Reaction sequence 4:
(1) Chorismate <=> Anthranilate. Chorismate + Ammonia <=> Anthranilate + Pyruvate + H2O (R00985, EC 4.1.3.27). Catalysed by anthranilate synthase component I: trpE (RCIX797); anthranilate synthase/phosphoribosyltransferase: trpGD (RCIX796). Alternatively: Chorismate + L-Glutamine <=> Anthranilate + Pyruvate + L-Glutamate (R00986, EC 4.1.3.27). Catalysed by anthranilate synthase component I: trpE; anthranilate synthase/phosphoribosyltransferase: trpGD.
(2) Anthranilate <=> N-(5-Phospho-D-ribosyl)anthranilate. N-(5-Phospho-D-ribosyl)anthranilate + Diphosphate <=> Anthranilate + 5-Phospho-alpha-D-ribose 1-diphosphate (R01073, EC 2.4.2.18). Catalysed by anthranilate synthase/phosphoribosyltransferase: trpGD.
(3) N-(5-Phospho-D-ribosyl)anthranilate <=> 1-(2-Carboxyphenylamino)-1-deoxy-D-ribulose 5-phosphate (R03509, EC 5.3.1.24). Catalysed by phosphoribosylanthranilate isomerase: trpF (RCIX795).
(4) 1-(2-Carboxyphenylamino)-1-deoxy-D-ribulose 5-phosphate <=> Indoleglycerol phosphate. 1-(2-Carboxyphenylamino)-1-deoxy-D-ribulose 5-phosphate <=> Indoleglycerol phosphate + CO2 + H2O (R03508, EC 4.1.1.48). Catalysed by indole-3-glycerol phosphate synthase: trpC (RCIX799).
(5) Indoleglycerol phosphate <=> L-Tryptophan. L-Serine + Indoleglycerol phosphate <=> L-Tryptophan + D-Glyceraldehyde 3-phosphate + H2O (R02722, EC 4.2.1.20). Catalysed by tryptophan synthase alpha chain: trpA (RCIX793); tryptophan synthase beta chain: trpB (RCIX794); tryptophan synthase beta chain: RCIX2635.

Reaction sequence 5:
(1) L-Aspartate <=> 4-Phospho-L-aspartate. Reaction R00480 (lysC), as in step 1 of reaction sequence 3.
(2) 4-Phospho-L-aspartate <=> L-Aspartate 4-semialdehyde. Reaction R02291 (asd), as in step 2 of reaction sequence 3.
(3) L-Aspartate 4-semialdehyde <=> L-Homoserine. L-Homoserine + NAD+ <=> L-Aspartate 4-semialdehyde + NADH + H+ (R01773, EC 1.1.1.3). Catalysed by homoserine dehydrogenase: thrA (LRC427). Alternatively: L-Homoserine + NADP+ <=> L-Aspartate 4-semialdehyde + NADPH + H+ (R01775, EC 1.1.1.3). Catalysed by homoserine dehydrogenase: thrA.
(4) L-Homoserine <=> O-Phospho-L-homoserine. ATP + L-Homoserine <=> ADP + O-Phospho-L-homoserine (R01771, EC 2.7.1.39). Catalysed by homoserine kinase: thrB (RCIX2142).
(5) O-Phospho-L-homoserine <=> L-Threonine. O-Phospho-L-homoserine + H2O <=> L-Threonine + Orthophosphate (R01466, EC 4.2.3.1). Catalysed by threonine synthase: thrC-1 (LRC376), thrC-3 (LRC583).

Reaction sequence 6:
(1) 3-Methyl-2-oxobutanoic acid + Acetyl-CoA <=> alpha-Isopropylmalate. alpha-Isopropylmalate + CoA <=> Acetyl-CoA + 3-Methyl-2-oxobutanoic acid + H2O (R01213, EC 2.3.3.13). Catalysed by 2-isopropylmalate synthase: leuA-2 (RCIX673).
(2) alpha-Isopropylmalate <=> (2R,3S)-3-Isopropylmalate. alpha-Isopropylmalate <=> 2-Isopropylmaleate + H2O (R03968, EC 4.2.1.33). Catalysed by 3-isopropylmalate/(R)-2-methylmalate dehydratase large subunit: leuC-1 (RCIX990), leuC-3 (RRC265); 3-isopropylmalate/(R)-2-methylmalate dehydratase small subunit: leuD-1 (RCIX991), leuD-3 (RRC266). Then: (2R,3S)-3-Isopropylmalate <=> 2-Isopropylmaleate + H2O (R04001, EC 4.2.1.33). Catalysed by 3-isopropylmalate/(R)-2-methylmalate dehydratase large subunit: leuC-1, leuC-3; 3-isopropylmalate/(R)-2-methylmalate dehydratase small subunit: leuD-1, leuD-3.
(3) (2R,3S)-3-Isopropylmalate => 4-Methyl-2-oxopentanoate. (2R,3S)-3-Isopropylmalate + NAD+ <=> (2S)-2-Isopropyl-3-oxosuccinate + NADH + H+ (R04426, EC 1.1.1.85). Catalysed by 3-isopropylmalate dehydrogenase: leuB-1 (RCIX993). Then: 4-Methyl-2-oxopentanoate + CO2 <=> (2S)-2-Isopropyl-3-oxosuccinate (R01652). Non-enzymatic.

Reaction sequence 7:
(1) D-Glucose 1-phosphate <=> dTDP-glucose. dTTP + D-Glucose 1-phosphate <=> Diphosphate + dTDP-glucose (R02328, EC 2.7.7.24). Catalysed by glucose-1-phosphate thymidylyltransferase: rfbA-2 (LRC555), rfbA-3 (RCIX1434), rfbA-1 (RCIX198); UDP-N-acetylglucosamine diphosphorylase / glucose-1-phosphate thymidylyltransferase / UDP-N-acetylgalactosamine diphosphorylase / glucosamine-1-phosphate N-acetyltransferase / galactosamine-1-phosphate N-acetyltransferase: rfbA-4 (RCIX1438).
(2) dTDP-glucose <=> dTDP-4-oxo-6-deoxy-D-glucose. dTDP-glucose <=> dTDP-4-oxo-6-deoxy-D-glucose + H2O (R06513, EC 4.2.1.46). Catalysed by dTDP-glucose 4,6-dehydratase: rfbB-2 (LRC553), rfbB-1 (RCIX200).
(3) dTDP-4-oxo-6-deoxy-D-glucose <=> dTDP-4-dehydro-beta-L-rhamnose (R06514, EC 5.1.3.13). Catalysed by dTDP-4-dehydrorhamnose 3,5-epimerase: rfbC (RCIX202).
(4) dTDP-4-dehydro-beta-L-rhamnose <=> dTDP-L-rhamnose. dTDP-L-rhamnose + NADP+ <=> dTDP-4-dehydro-beta-L-rhamnose + NADPH + H+ (R02777, EC 1.1.1.133). Catalysed by dTDP-4-dehydrorhamnose reductase: rfbD-2 (LRC21), rfbD-1 (RCIX199).

Reaction sequence 8:
(1) Dimethylallyl diphosphate + Isopentenyl diphosphate <=> Geranyl diphosphate. Dimethylallyl diphosphate + Isopentenyl diphosphate <=> Diphosphate + Geranyl diphosphate (R01658, EC 2.5.1.1). Catalysed by geranylgeranyl diphosphate synthase, type I: RCIX1254, crtE (RCIX2437).
(2) Geranyl diphosphate + Isopentenyl diphosphate <=> trans,trans-Farnesyl diphosphate. Geranyl diphosphate + Isopentenyl diphosphate <=> Diphosphate + trans,trans-Farnesyl diphosphate (R02003, EC 2.5.1.10). Catalysed by geranylgeranyl diphosphate synthase, type I: RCIX1254, crtE.
(3) trans,trans-Farnesyl diphosphate + Isopentenyl diphosphate <=> Geranylgeranyl diphosphate. trans,trans-Farnesyl diphosphate + Isopentenyl diphosphate <=> Diphosphate + Geranylgeranyl diphosphate (R02061, EC 2.5.1.29). Catalysed by geranylgeranyl diphosphate synthase, type I: RCIX1254, crtE.

Reaction sequence 9 (genes listed for only part of it):
(1) 5-Phospho-alpha-D-ribose 1-diphosphate <=> 1-(5-Phospho-D-ribosyl)-ATP. 1-(5-Phospho-D-ribosyl)-ATP + Diphosphate <=> ATP + 5-Phospho-alpha-D-ribose 1-diphosphate (R01071, EC 2.4.2.17). Catalysed by ATP phosphoribosyltransferase: hisG (RCIX583).
(2) 1-(5-Phospho-D-ribosyl)-ATP <=> Phosphoribosyl-AMP. 1-(5-Phospho-D-ribosyl)-ATP + H2O <=> Phosphoribosyl-AMP + Diphosphate (R04035, EC 3.6.1.31). Catalysed by phosphoribosyl-ATP pyrophosphohydrolase: hisE (RCIX2673).
(3) Phosphoribosyl-AMP <=> 5-(5-Phospho-D-ribosylaminoformimino)-1-(5-phosphoribosyl)-imidazole-4-carboxamide. Phosphoribosyl-AMP + H2O <=> 5-(5-Phospho-D-ribosylaminoformimino)-1-(5-phosphoribosyl)-imidazole-4-carboxamide (R04037, EC 3.5.4.19). Catalysed by phosphoribosyl-AMP cyclohydrolase: hisI (RCIX21).
(4) 5-(5-Phospho-D-ribosylaminoformimino)-1-(5-phosphoribosyl)-imidazole-4-carboxamide <=> N-(5'-Phospho-D-1'-ribulosylformimino)-5-amino-1-(5''-phospho-D-ribosyl)-4-imidazolecarboxamide (R04640, EC 5.3.1.16). Catalysed by phosphoribosylformimino-5-aminoimidazole carboxamide ribotide isomerase: hisA-1 (RCIX677), hisA-2 (RRC389).
(5) N-(5'-Phospho-D-1'-ribulosylformimino)-5-amino-1-(5''-phospho-D-ribosyl)-4-imidazolecarboxamide <=> D-erythro-1-(Imidazol-4-yl)glycerol 3-phosphate. N-(5'-Phospho-D-1'-ribulosylformimino)-5-amino-1-(5''-phospho-D-ribosyl)-4-imidazolecarboxamide + L-Glutamine <=> D-erythro-1-(Imidazol-4-yl)glycerol 3-phosphate + 1-(5'-Phosphoribosyl)-5-amino-4-imidazolecarboxamide + L-Glutamate (R04558, EC 4.3.2.10). Catalysed by imidazole glycerol-phosphate synthase subunit HisF: hisF-1 (RCIX1928), hisF-2 (RCIX2038); imidazole glycerol-phosphate synthase subunit HisH: hisH-1 (RCIX1927), hisH-2 (RCIX1980).
(6) D-erythro-1-(Imidazol-4-yl)glycerol 3-phosphate <=> 3-(Imidazol-4-yl)-2-oxopropyl phosphate. D-erythro-1-(Imidazol-4-yl)glycerol 3-phosphate <=> 3-(Imidazol-4-yl)-2-oxopropyl phosphate + H2O (R03457, EC 4.2.1.19). Catalysed by imidazoleglycerol-phosphate dehydratase: hisB (RRC390).
(7) 3-(Imidazol-4-yl)-2-oxopropyl phosphate <=> L-Histidinol phosphate. L-Histidinol phosphate + 2-Oxoglutarate <=> 3-(Imidazol-4-yl)-2-oxopropyl phosphate + L-Glutamate (R03243, EC 2.6.1.9). Catalysed by histidinol-phosphate aminotransferase: hisC (RCIX2460).
(8) L-Histidinol phosphate <=> L-Histidinol. Reaction R03013. No gene is listed for this step.
(9) L-Histidinol <=> L-Histidinal. L-Histidinol + NAD+ <=> L-Histidinal + NADH + H+ (R03012, EC 1.1.1.23). Catalysed by histidinol dehydrogenase: hisD (RCIX41).
(10) L-Histidinal <=> L-Histidine. L-Histidinal + H2O + NAD+ <=> L-Histidine + NADH + H+ (R01163, EC 1.1.1.23). Catalysed by histidinol dehydrogenase: hisD.

Reaction sequence 10 (genes listed for only part of it):
(1) L-Glutamate <=> L-Glutamyl-tRNA(Glu). tRNA(Glu) + L-Glutamate + ATP <=> L-Glutamyl-tRNA(Glu) + Diphosphate + AMP (R05578, EC 6.1.1.17). Catalysed by glutamyl-tRNA synthetase: gluS (LRC306).
(2) L-Glutamyl-tRNA(Glu) <=> (S)-4-Amino-5-oxopentanoate. L-Glutamyl-tRNA(Glu) + NADPH + H+ <=> (S)-4-Amino-5-oxopentanoate + tRNA(Glu) + NADP+ (R04109, EC 1.2.1.70). Catalysed by glutamyl-tRNA reductase: hemA (RCIX911).
(3) (S)-4-Amino-5-oxopentanoate <=> 5-Aminolevulinate. 5-Aminolevulinate <=> (S)-4-Amino-5-oxopentanoate (R02272, EC 5.4.3.8). Catalysed by glutamate-1-semialdehyde 2,1-aminomutase: hemL (RCIX913).
(4) 5-Aminolevulinate <=> Porphobilinogen. 2 5-Aminolevulinate <=> Porphobilinogen + 2 H2O (R00036, EC 4.2.1.24). Catalysed by porphobilinogen synthase: hemB (RCIX912).
(5) Porphobilinogen <=> Hydroxymethylbilane. 4 Porphobilinogen + H2O <=> Hydroxymethylbilane + 4 Ammonia (R00084, EC 2.5.1.61). Catalysed by hydroxymethylbilane synthase: hemC (RCIX914).
(6) Hydroxymethylbilane <=> Uroporphyrinogen III. Hydroxymethylbilane <=> Uroporphyrinogen III + H2O (R03165, EC 4.2.1.75). Catalysed by uroporphyrinogen-III synthase: hemD (RCIX916).
(7) Uroporphyrinogen III <=> Coproporphyrinogen III. Reaction R03197. No gene is listed for this step.
(8) Coproporphyrinogen III <=> Protoporphyrinogen IX. Reaction R03220 or R06895. No gene is listed for this step.
(9) Protoporphyrinogen IX <=> Protoporphyrin. Protoporphyrinogen IX + 3 Quinone <=> Protoporphyrin + 3 Hydroquinone (R09489, EC 1.3.5.3). Catalysed by menaquinone-dependent protoporphyrinogen oxidase: hemG (RCIX1909).
(10) Protoporphyrin <=> Heme. Reaction R00310. No gene is listed for this step.

Reaction sequence 11 (genes listed for only part of it):
(1) L-Glutamyl-tRNA(Glu) <=> (S)-4-Amino-5-oxopentanoate. Reaction R04109 (hemA), as in step 2 of reaction sequence 10.
(2) (S)-4-Amino-5-oxopentanoate <=> 5-Aminolevulinate. Reaction R02272 (hemL), as in step 3 of reaction sequence 10.
(3) 5-Aminolevulinate <=> Porphobilinogen. Reaction R00036 (hemB), as in step 4 of reaction sequence 10.
(4) Porphobilinogen <=> Hydroxymethylbilane. Reaction R00084 (hemC), as in step 5 of reaction sequence 10.
(5) Hydroxymethylbilane <=> Uroporphyrinogen III. Reaction R03165 (hemD), as in step 6 of reaction sequence 10.
(6) Uroporphyrinogen III <=> Precorrin 2. 2 S-Adenosyl-L-methionine + Uroporphyrinogen III <=> 2 S-Adenosyl-L-homocysteine + Precorrin 2 (R03194, EC 2.1.1.107). Catalysed by uroporphyrin-III C-methyltransferase: cysG (RCIX915).
(7) Precorrin 2 <=> Sirohydrochlorin. Precorrin 2 + NAD+ <=> Sirohydrochlorin + NADH + H+ (R03947, EC 1.3.1.76). Catalysed by precorrin-2 dehydrogenase: RCIX909.
(8) Sirohydrochlorin <=> Siroheme. Reaction R02864. No gene is listed for this step.

Reaction sequence 12 (genes listed for only part of it):
(1) Phosphoenolpyruvate + D-Erythrose 4-phosphate <=> 2-Dehydro-3-deoxy-D-arabino-heptonate 7-phosphate. Reaction R01826. No gene is listed for this step.
(2) 2-Dehydro-3-deoxy-D-arabino-heptonate 7-phosphate <=> 3-Dehydroquinate. Reaction R03083. No gene is listed for this step.
(3) 3-Dehydroquinate <=> 3-Dehydroshikimate. 3-Dehydroquinate <=> 3-Dehydroshikimate + H2O (R03084, EC 4.2.1.10). Catalysed by 3-dehydroquinate dehydratase I: aroD (RCIX1512).
(4) 3-Dehydroshikimate <=> Shikimate. Shikimate + NADP+ <=> 3-Dehydroshikimate + NADPH + H+ (R02413, EC 1.1.1.25). Catalysed by shikimate dehydrogenase: aroE (RCIX1312).
(5) Shikimate <=> Shikimate 3-phosphate. ATP + Shikimate <=> ADP + Shikimate 3-phosphate (R02412, EC 2.7.1.71). Catalysed by shikimate kinase: aroK (RCIX1316).
(6) Shikimate 3-phosphate <=> 5-O-(1-Carboxyvinyl)-3-phosphoshikimate. Phosphoenolpyruvate + Shikimate 3-phosphate <=> Orthophosphate + 5-O-(1-Carboxyvinyl)-3-phosphoshikimate (R03460, EC 2.5.1.19). Catalysed by 3-phosphoshikimate 1-carboxyvinyltransferase: aroA (RCIX508).
(7) 5-O-(1-Carboxyvinyl)-3-phosphoshikimate <=> Chorismate. 5-O-(1-Carboxyvinyl)-3-phosphoshikimate <=> Chorismate + Orthophosphate (R01714, EC 4.2.3.5). Catalysed by chorismate synthase: aroC (RCIX509).

Reaction sequence 13 (genes listed for only part of it):
(1) Ammonia <=> L-Glutamine. ATP + L-Glutamate + Ammonia <=> ADP + Orthophosphate + L-Glutamine (R00253, EC 6.3.1.2). Catalysed by glutamine synthetase: glnA-1 (RCIX649), glnA-2 (RCIX942).
(2) L-Glutamine <=> Carbamoyl phosphate. 2 ATP + L-Glutamine + HCO3- + H2O <=> 2 ADP + Orthophosphate + L-Glutamate + Carbamoyl phosphate (R00575, EC 6.3.5.5). Catalysed by carbamoyl-phosphate synthase large subunit: carB (RCIX1369); carbamoyl-phosphate synthase small subunit: carA (RCIX1367).
(3) Carbamoyl phosphate <=> L-Citrulline. Carbamoyl phosphate + L-Ornithine <=> Orthophosphate + L-Citrulline (R01398, EC 2.1.3.3). Catalysed by ornithine carbamoyltransferase: argF (RCIX2167).
(4) L-Citrulline <=> N-(L-Arginino)succinate. ATP + L-Citrulline + L-Aspartate <=> AMP + Diphosphate + N-(L-Arginino)succinate (R01954, EC 6.3.4.5). Catalysed by argininosuccinate synthase: argG (RCIX1377).
(5) N-(L-Arginino)succinate <=> L-Arginine. N-(L-Arginino)succinate <=> Fumarate + L-Arginine (R01086, EC 4.3.2.1). Catalysed by argininosuccinate lyase: argH (RCIX271).
(6) L-Arginine <=> CO2 + Ammonia. Reaction R13308. No gene is listed for this step.

Reaction sequence 14:
(1) Chorismate <=> Prephenate (R01715, EC 5.4.99.5). Catalysed by chorismate mutase: aroQ (RCIX1315).
(2) Prephenate <=> Phenylpyruvate. Prephenate <=> Phenylpyruvate + H2O + CO2 (R01373, EC 4.2.1.51). Catalysed by prephenate dehydratase: pheA (RRC474).
(3) Phenylpyruvate <=> L-Phenylalanine. L-Phenylalanine + 2-Oxoglutarate <=> Phenylpyruvate + L-Glutamate (R00694, EC 2.6.1.1, 2.6.1.9). Catalysed by aspartate aminotransferase: aat-1 (LRC221), aat-5 (RRC58); histidinol-phosphate aminotransferase: hisC.

Further reactions:
2-Methyl-6-phytylquinol <=> 2,3-Dimethyl-5-phytylquinol. 2-Methyl-6-phytylquinol + S-Adenosyl-L-methionine <=> 2,3-Dimethyl-5-phytylquinol + S-Adenosyl-L-homocysteine (R07501, EC 2.1.1.295). Catalysed by MPBQ/MSBQ methyltransferase: LRC129.
6-Geranylgeranyl-2-methylbenzene-1,4-diol <=> 6-Geranylgeranyl-2,3-dimethylbenzene-1,4-diol. S-Adenosyl-L-methionine + 6-Geranylgeranyl-2-methylbenzene-1,4-diol <=> S-Adenosyl-L-homocysteine + 6-Geranylgeranyl-2,3-dimethylbenzene-1,4-diol (R10710, EC 2.1.1.295). Catalysed by MPBQ/MSBQ methyltransferase: LRC129.
(5S,6S)-6-Amino-5-hydroxycyclohexa-1,3-diene-1-carboxylate <=> (1R,6S)-6-Amino-5-oxocyclohex-2-ene-1-carboxylate (R09707, EC 5.3.3.17). Catalysed by trans-2,3-dihydro-3-hydroxyanthranilate isomerase: RRC1.
D-Ribulose 1,5-bisphosphate <=> 2-Phosphoglycolate + 3-Phospho-D-glycerate. D-Ribulose 1,5-bisphosphate + Oxygen <=> 3-Phospho-D-glycerate + 2-Phosphoglycolate (R03140, EC 4.1.1.39). Catalysed by ribulose-bisphosphate carboxylase large chain: rbcL (RCIX222).
2-Phosphoglycolate <=> Glycolate. 2-Phosphoglycolate + H2O <=> Glycolate + Orthophosphate (R01334, EC 3.1.3.18). Catalysed by phosphoglycolate phosphatase: RCIX2610; phosphoglycolate phosphatase: gph (RCIX953).
Glycolate + Oxygen <=> Glyoxylate + Hydrogen peroxide (R00475, EC 1.1.3.15). Catalysed by glycolate dehydrogenase FAD-linked subunit: glcD-1 (RCIX1754), glcD-2 (RCIX2225).
Hydrogen peroxide <=> Oxygen. 2 Hydrogen peroxide <=> Oxygen + 2 H2O (R00009, EC 1.11.1.6). Catalysed by catalase: katE (RCIX619).
Glyoxylate + L-Glutamate <=> 2-Oxoglutarate + Glycine. Glycine + 2-Oxoglutarate <=> Glyoxylate + L-Glutamate (R00372, EC 2.6.1.-). Catalysed by 2-aminoadipate transaminase: RRC4.
Glycine <=> L-Serine. 5,10-Methylenetetrahydrofolate + Glycine + H2O <=> Tetrahydrofolate + L-Serine (R00945, EC 2.1.2.1). Catalysed by glycine hydroxymethyltransferase: glyA (RCIX1736).
Glycine <=> Ammonia. Glycine + Tetrahydrofolate + NAD+ <=> 5,10-Methylenetetrahydrofolate + Ammonia + CO2 + NADH + H+ (R01221, EC 1.4.1.27). Catalysed by dihydrolipoyl dehydrogenase: pdhD (RRC122).
D-Ribulose 5-phosphate <=> L-3,4-Dihydroxybutan-2-one 4-phosphate. D-Ribulose 5-phosphate <=> L-3,4-Dihydroxybutan-2-one 4-phosphate + Formate (R07281, EC 4.1.99.12). Catalysed by 3,4-dihydroxy 2-butanone 4-phosphate synthase: ribB (RCIX632).
5-Amino-6-(1-D-ribitylamino)uracil + L-3,4-Dihydroxybutan-2-one 4-phosphate <=> 6,7-Dimethyl-8-(D-ribityl)lumazine. 5-Amino-6-(1-D-ribitylamino)uracil + L-3,4-Dihydroxybutan-2-one 4-phosphate <=> 6,7-Dimethyl-8-(D-ribityl)lumazine + 2 H2O + Orthophosphate (R04457, EC 2.5.1.78). Catalysed by 6,7-dimethyl-8-ribityllumazine synthase: ribH (RRC57).
6,7-Dimethyl-8-(D-ribityl)lumazine <=> Riboflavin. 2 6,7-Dimethyl-8-(D-ribityl)lumazine <=> Riboflavin + 5-Amino-6-(1-D-ribitylamino)uracil (R00066, EC 2.5.1.9). Catalysed by riboflavin synthase: ribC (RRC56).
FMN <=> FAD. ATP + FMN <=> Diphosphate + FAD (R00161, EC 2.7.7.2). Catalysed by FAD synthetase: taqD (LRC62).
1,4-Dihydroxy-2-naphthoate + all-trans-Polyprenyl diphosphate <=> Demethylmenaquinol. all-trans-Polyprenyl diphosphate + 1,4-Dihydroxy-2-naphthoate <=> Demethylmenaquinol + Diphosphate + CO2 (R10757, EC 2.5.1.74). Catalysed by 1,4-dihydroxy-2-naphthoate polyprenyltransferase: menA-1 (RCIX2436), menA-2 (RCIX2657).
4-Hydroxy-3-polyprenylbenzoate <=> 2-Polyprenylphenol. 2-Polyprenylphenol + CO2 <=> 4-Hydroxy-3-polyprenylbenzoate (R04985, EC 4.1.1.98). Catalysed by flavin prenyltransferase: RRC449.
D-Mannose 6-phosphate <=> D-Mannose 1-phosphate (R01818, EC 5.4.2.8). Catalysed by phosphomannomutase / phosphoglucomutase: pgm-2 (RCIX2409).
D-Mannose 1-phosphate <=> GDP-mannose. GTP + D-Mannose 1-phosphate <=> Diphosphate + GDP-mannose (R00885, EC 2.7.7.13). Catalysed by mannose-1-phosphate guanylyltransferase: rfbM (RCIX300), RCIX362.
Indoleglycerol phosphate <=> Indole. Indoleglycerol phosphate <=> Indole + D-Glyceraldehyde 3-phosphate (R02340, EC 4.2.1.20). Catalysed by tryptophan synthase alpha chain: trpA; tryptophan synthase beta chain: trpB; tryptophan synthase beta chain: RCIX2635.

Name of this pathway: Biosynthesis of secondary metabolites - Methanocella arvoryzae
KEGG pathway rci01110
Class: Pathway map
